One subsystem of Lactobacillus acidophilus CFH (Tjmoutinho/Lactobacillus), a genome-scale metabolic model of Lactobacillus acidophilus CFH: 7 reactions and 6 genes.
The model file names no subsystems; reactions are grouped by the subsystem or pathway that their identifiers have in BiGG, VMH, KEGG or MetaCyc, so a group may be only a fragment of its pathway.

1. (R)-Lactate:ferricytochrome-c 2-oxidoreductase, EC 1.1.2.4
   2 Cytochrome c3+ + D-Lactate <=> Pyruvate + 2 H+ + 2 Cytochrome c2+  (cytosol)
   Genes: 1421011_._3_._peg_._529

2. (R)-Lactate:NAD+ oxidoreductase, EC 1.1.1.28
   NAD + D-Lactate <=> NADH + Pyruvate + H+  (cytosol)
   Genes: 1421011_._3_._peg_._529 or 1421011_._3_._peg_._529

3. (S)-Lactate:ferricytochrome-c 2-oxidoreductase, EC 1.1.2.3
   2 Cytochrome c3+ + L-Lactate <=> Pyruvate + 2 H+ + 2 Cytochrome c2+  (cytosol)
   Genes: 1421011_._3_._peg_._763 or 1421011_._3_._peg_._861

4. phosphate:oxaloacetate carboxy-lyase (adding phosphate;phosphoenolpyruvate-forming), EC 4.1.1.31
   Phosphate + Oxaloacetate + H+ <=> H2O + CO2 + Phosphoenolpyruvate  (cytosol)
   Genes: 1421011_._3_._peg_._1069

5. oxaloacetate carboxy-lyase (pyruvate-forming), EC 1.1.1.38, 1.1.1.40, 4.1.1.112
   Oxaloacetate + H+ => CO2 + Pyruvate  (cytosol)
   Genes: 1421011_._3_._peg_._1049

6. (S)-lactate acetaldehyde-lyase (formate-forming), EC 4.1.2.36
   L-Lactate <=> Formate + Acetaldehyde  (cytosol)
   Genes: 1421011_._3_._peg_._1021

7. 2-Oxopropanal:NADP+ oxidoreductase, EC 1.2.1.49
   H2O + NADP + 2-Oxopropanal => NADPH + Pyruvate + 2 H+  (cytosol)

Genes: 1421011_._3_._peg_._529, 1421011_._3_._peg_._1069, 1421011_._3_._peg_._1049, 1421011_._3_._peg_._763, 1421011_._3_._peg_._861, 1421011_._3_._peg_._1021

Subsystem: Pyruvate metabolism